One subsystem of bin.2 (chinnyy/Gapseq_sponge_MAGs), a genome-scale metabolic model of an organism or community that the file does not name: 3 reactions.
The model file names no subsystems; reactions are grouped by the subsystem or pathway that their identifiers have in BiGG, VMH, KEGG or MetaCyc, so a group may be only a fragment of its pathway.

reaction | equation | compartment | EC | gene rule | PMID
TYRt6 | H+ [extracellular space] + L-Tyrosine [extracellular space] ⇌ H+ [cytosol] + L-Tyrosine [cytosol] | several | 2.A.3.1.- | - | -
PHEt6 | H+ [extracellular space] + L-Phenylalanine [extracellular space] ⇌ H+ [cytosol] + L-Phenylalanine [cytosol] | several | 2.A.3.1.- | - | -
L-tryptophan transport in via proton symport | H+ [extracellular space] + L-Tryptophan [extracellular space] ⇌ H+ [cytosol] + L-Tryptophan [cytosol] | several | 2.A.3.1.- | - | -

Subsystem: Transport, Mitochondrial